SRR9206395.asm1 (Gibbons-Lab/2021_microbiome_course_data): Amino Acid Metabolism
Organism: an organism or community that the file does not name
32 reactions and 23 genes.
The model file names no subsystems; reactions are grouped by the subsystem or pathway that their identifiers have in BiGG, VMH, KEGG or MetaCyc, so a group may be only a fragment of its pathway.

1. 2-Acetolactate methylmutase
   (S)-2-Acetolactate → 2-Oxo-3-hydroxyisovalerate  (cytosol)
   Genes: k141_40_127

2. (R)-2,3-Dihydroxy-3-methylbutanoate:NADP+ oxidoreductase
   (R)-2,3-Dihydroxy-3-methylbutanoate + NADP+ ⇌ 2-Oxo-3-hydroxyisovalerate + H+ + NADPH  (cytosol)
   Genes: k141_40_127

3. 2 methylbutanal dehydrogenase acid forming
   2 methylbutyraldehyde + H2O + NAD+ ⇌ 2 methyl butanoic acid + 2 H+ + NADH  (cytosol)

4. Acetolactate synthase, EC 2.2.1.6
   (S)-2-Acetolactate + Thiamine diphosphate ⇌ Hydroxy ethyl Thiamin diphosphate + Pyruvate  (cytosol)
   Genes: k141_40_123

5. O3-Acetyl-L-serine acetate-lyase (adding hydrogen sulfide)
   O-Acetyl-L-serine + Reduced thioredoxin + Thiosulfate → Acetate + L-Cysteine + Sulfite + Oxidized thioredoxin + H+  (cytosol)
   Genes: k141_10_39

6. Aspartate transaminase
   2-Oxoglutarate + L-Cysteine → L-Glutamate + Mercaptopyruvate  (cytosol)
   Genes: k141_25_217

7. L-alanine dehydrogenase, EC 1.4.1.1
   L-Alanine + H2O + NAD+ → H+ + NADH + Ammonium + Pyruvate  (cytosol)
   Genes: k141_28_48

8. Aspartate-semialdehyde dehydrogenase
   4-Phospho-L-aspartate + NADPH + H+ ⇌ L-Aspartate 4-semialdehyde + NADP+ + Phosphate  (cytosol)
   Genes: k141_25_350

9. Carboxyspermidine dehydrogenase, EC 1.5.1.43
   L-Aspartate 4-semialdehyde + H+ + NADPH + Putrescine → Carboxyspermidine + H2O + NADP+  (cytosol)
   Genes: k141_28_268

10. Carboxynorspermidine decarboxylase, EC 4.1.1.96
   Carboxyspermidine + H+ → CO2 + Spermidine  (cytosol)
   Genes: k141_19_47

11. Carbamoyl-phosphate synthase (glutamine-hydrolysing)
   2 ATP + L-Glutamine + H2O + Bicarbonate → 2 ADP + Carbamoyl phosphate + L-Glutamate + 2 H+ + Phosphate  (cytosol)
   Genes: k141_24_66 and k141_24_67

12. Cystathionine gamma-lyase
   O-Acetyl-L-serine + L-Homocysteine → Acetate + L-Cystathionine + H+  (cytosol)
   Genes: k141_28_128

13. 3-deoxy-D-arabino-heptulosonate 7-phosphate synthetase
   D-Erythrose 4-phosphate + H2O + Phosphoenolpyruvate → 2-Dehydro-3-deoxy-D-arabino-heptonate 7-phosphate + Phosphate  (cytosol)
   Genes: k141_18_30

14. Homocitrate synthase
   Acetyl-CoA + 2-Oxoglutarate + H2O + 2 H+ → CoA + 2 Hydroxybutane 1 2 4 tricarboxylate C7H7O7  (cytosol)
   Genes: k141_29_33 or k141_29_37

15. 3-isopropylmalate dehydrogenase
   3-Carboxy-2-hydroxy-4-methylpentanoate + NAD+ → (2S)-2-isopropyl-3-oxosuccinate + H+ + NADH  (cytosol)
   Genes: k141_29_32

16. (2S)-2-isopropyl-3-oxosuccinate decarboxylation (spontaneous)
   (2S)-2-isopropyl-3-oxosuccinate + H+ → 4-Methyl-2-oxopentanoate + CO2  (cytosol)

17. L-Aspartate 2-oxoglutarate aminotransferase
   L-Arogenate + Oxaloacetate ⇌ L-Aspartate + Prephenate + H+  (cytosol)
   Genes: k141_19_78

18. Argininosuccinate synthase, reversible
   L-Aspartate + ATP + L-Citrulline → AMP + N(omega)-(L-Arginino)succinate + Diphosphate + H+  (cytosol)
   Genes: k141_25_276

19. LL-diaminopimelate aminotransferase, EC 2.6.1.83
   LL-2,6-Diaminoheptanedioate + 2-Oxoglutarate → L-Glutamate + H2O + H+ + 2,3,4,5-Tetrahydrodipicolinate  (cytosol)
   Genes: k141_24_76

20. L-Histidinol NAD oxidoreductase
   L-Histidinol + NAD+ → H+ + L-Histidinal + NADH  (cytosol)
   Genes: k141_34_234

21. L-Histidinal NAD oxidoreductase
   H2O + L-Histidinal + NAD+ → 2 H+ + L-Histidine + NADH  (cytosol)
   Genes: k141_34_234

22. Phosphoribosyl-ATP pyrophosphatase
   H2O + 1-(5-Phosphoribosyl)-ATP → Diphosphate + 1-(5-Phosphoribosyl)-AMP + H+  (cytosol)
   Genes: k141_34_110

23. 2 oxobutanoyl coa phosphotransacetylation
   2-Methylbutanoyl-CoA + Phosphate → 2 methylbutanoyl p + CoA  (cytosol)
   Genes: k141_25_317

24. 2 methylbutanoyl p acyl kinase
   2 methylbutanoyl p + ADP → 2 methyl butanoic acid + ATP  (cytosol)
   Genes: k141_25_316

25. Isovaleryl coa phosphotransacetylation
   Isovaleryl-CoA + Phosphate → CoA + Isovaleryl phosphate  (cytosol)
   Genes: k141_25_317

26. Isovaleryl p acyl kinase
   ADP + Isovaleryl phosphate → 3 methylbutanoic acid + ATP  (cytosol)
   Genes: k141_25_316

27. Isobutyryl phosphotransacetylase
   Isobutyryl-CoA + Phosphate → CoA + Isobutyryl phosphate  (cytosol)
   Genes: k141_25_317

28. Isobutyryl p acyl kinase
   ADP + Isobutyryl phosphate → 2 methylpropanoic acid + ATP  (cytosol)
   Genes: k141_25_316

29. 2 methylpropanoic acid transport H symport
   2 methylpropanoic acid [cytosol] + H+ [cytosol] ⇌ 2 methylpropanoic acid [extracellular space] + H+ [extracellular space]

30. Phospho-threonine phosphatase
   H2O + L-Threonine O-3-phosphate ⇌ Phosphate + L-Threonine  (cytosol)

31. Shikimate kinase
   ATP + Shikimate → ADP + Shikimate 5-phosphate + H+  (cytosol)
   Genes: k141_17_106

32. Phosphoserine:homoserine phosphotransferase
   L-Homoserine + O-Phospho-L-serine → O-Phospho-L-homoserine + L-Serine  (cytosol)